One subsystem of Model Exported from COBRA Toolbox (rangel10/tesis-repo), a genome-scale metabolic model of Saccharomyces cerevisiae S288C: 19 reactions and 10 genes.

reaction | equation | compartment | EC | gene rule | PMID
2 aceto 2 hydroxybutanoate synthase  mitochondrial | 2-Oxobutanoate + H+ + Pyruvate -> (S)-2-Aceto-2-hydroxybutanoate + CO2 | mitochondrion | 2.2.1.6 | ILV6 [YCL009C] and ILV2 [YMR108W] | -
Ketol acid reductoisomerase  2 Aceto 2 hydroxybutanoate   mitochondrial | (S)-2-Aceto-2-hydroxybutanoate + H+ + NADPH -> (R)-2,3-Dihydroxy-3-methylpentanoate + NADP+ | mitochondrion | 1.1.1.86 | ILV5 [YLR355C] | -
Dihydroxy acid dehydratase  2 3 dihydroxy 3 methylpentanoate   mitochondrial | (R)-2,3-Dihydroxy-3-methylpentanoate -> (S)-3-Methyl-2-oxopentanoate + H2O | mitochondrion | 4.2.1.9 | ILV3 [YJR016C] | -
Isoleucine transaminase  mitochondrial | 2-Oxoglutarate + L-Isoleucine <-> (S)-3-Methyl-2-oxopentanoate + L-Glutamate | mitochondrion | 2.6.1.42 | BAT1 [YHR208W] | -
Leucine transaminase  mitochondrial | 2-Oxoglutarate + L-Leucine <-> 4-Methyl-2-oxopentanoate + L-Glutamate | mitochondrion | 2.6.1.42, 2.6.1.6, 2.6.1.67 | BAT1 [YHR208W] | -
Acetolactate synthase  mitochondrial | H+ + 2 Pyruvate -> (S)-2-Acetolactate + CO2 | mitochondrion | 2.2.1.6 | ILV6 [YCL009C] and ILV2 [YMR108W] | -
Acetohydroxy acid isomeroreductase  mitochondrial | (S)-2-Acetolactate + H+ + NADPH -> (R)-2,3-Dihydroxy-3-methylbutanoate + NADP+ | mitochondrion | 1.1.1.383, 1.1.1.86 | ILV5 [YLR355C] | -
Dihydroxy acid dehydratase  2 3 dihydroxy 3 methylbutanoate   mitochondrial | (R)-2,3-Dihydroxy-3-methylbutanoate -> 3-Methyl-2-oxobutanoate + H2O | mitochondrion | 4.2.1.9 | ILV3 [YJR016C] | -
2 isopropylmalate synthase  mitochondrial | 3-Methyl-2-oxobutanoate + Acetyl-CoA + H2O -> 3-Carboxy-3-hydroxy-4-methylpentanoate + CoA + H+ | mitochondrion | 2.3.3.13 | LEU4 [YNL104C] | -
3-isopropylmalate dehydrogenase | 3-Carboxy-2-hydroxy-4-methylpentanoate + NAD+ -> 3-Carboxy-4-methyl-2-oxopentanoate + H+ + NADH | cytoplasm | 1.1.1.85 | LEU2 [YCL018W] | -
2-Oxo-4-methyl-3-carboxypentanoate decarboxylation | 3-Carboxy-4-methyl-2-oxopentanoate + H+ -> 4-Methyl-2-oxopentanoate + CO2 | cytoplasm | 1.1.1.85 | BAT2 [YJR148W] | -
Leucine transaminase | 2-Oxoglutarate + L-Leucine <-> 4-Methyl-2-oxopentanoate + L-Glutamate | cytoplasm | 2.6.1.42, 2.6.1.6, 2.6.1.67 | BAT2 [YJR148W] | -
Isoleucine transaminase | 2-Oxoglutarate + L-Isoleucine <-> (S)-3-Methyl-2-oxopentanoate + L-Glutamate | cytoplasm | 2.6.1.42 | BAT2 [YJR148W] | -
Valine transaminase | 2-Oxoglutarate + L-Valine <-> 3-Methyl-2-oxobutanoate + L-Glutamate | cytoplasm | 2.6.1.42, 2.6.1.6 | BAT2 [YJR148W] | -
2-isopropylmalate synthase | 3-Methyl-2-oxobutanoate + Acetyl-CoA + H2O -> 3-Carboxy-3-hydroxy-4-methylpentanoate + CoA + H+ | cytoplasm | 2.3.3.13 | LEU9 [YOR108W] or LEU4 [YNL104C] | -
2-isopropylmalate hydratase | 2-Isopropylmaleate + H2O <-> 3-Carboxy-3-hydroxy-4-methylpentanoate | cytoplasm | 4.2.1.33 | LEU1 [YGL009C] | -
3-isopropylmalate dehydratase | 3-Carboxy-2-hydroxy-4-methylpentanoate <-> 2-Isopropylmaleate + H2O | cytoplasm | 4.2.1.33 | LEU1 [YGL009C] | -
2 oxo 4 methyl 3 carboxypentanoate decarboxylation | 3-Carboxy-4-methyl-2-oxopentanoate + H+ -> 4-Methyl-2-oxopentanoate + CO2 | mitochondrion | 1.1.1.85 | BAT1 [YHR208W] | -
Valine transaminase  mitochondiral | 2-Oxoglutarate + L-Valine -> 3-Methyl-2-oxobutanoate + L-Glutamate | mitochondrion | 2.6.1.42, 2.6.1.6 | BAT1 [YHR208W] | -

Genes: ILV6, ILV2, ILV3, LEU2, LEU1, LEU9, LEU4, ILV5, BAT2, BAT1

Subsystem: Valine, Leucine, and Isoleucine Metabolism